SRR9274872.asm1 (Gibbons-Lab/2021_microbiome_course_data): Oxidative Phosphorylation
Organism: an organism or community that the file does not name
25 reactions and 34 genes.
The model file names no subsystems; reactions are grouped by the subsystem or pathway that their identifiers have in BiGG, VMH, KEGG or MetaCyc, so a group may be only a fragment of its pathway.

1. ATP synthase (four protons for one ATP) (periplasm), EC 3.6.3.14
   ADP [cytosol] + 4 H+ [periplasm] + Phosphate [cytosol] <-> ATP [cytosol] + H2O [cytosol] + 3 H+ [cytosol]
   Genes: (k141_49_35 and k141_49_42) or (k141_49_42 and k141_49_43) or (k141_49_35 and k141_49_38 and k141_49_42)

2. Calcium transport via ABC system, EC 3.6.3.8
   ATP [cytosol] + Calcium [extracellular space] + H2O [cytosol] -> ADP [cytosol] + Calcium [cytosol] + H+ [cytosol] + Phosphate [cytosol]
   Genes: k141_114_266 or k141_172_107

3. Cytochrome oxidase bd (ubiquinol-8: 2 protons)
   2 H+ [cytosol] + 0.5 O2 [cytosol] + Ubiquinol-8 [cytosol] -> H2O [cytosol] + 2 H+ [extracellular space] + Ubiquinone-8 [cytosol]
   Genes: k141_171_12

4. Cytochrome oxidase bd (ubiquinol-8: 2 protons) (periplasm)
   2 H+ [cytosol] + 0.5 O2 [cytosol] + Ubiquinol-8 [cytosol] -> H2O [cytosol] + 2 H+ [periplasm] + Ubiquinone-8 [cytosol]
   Genes: k141_171_12

5. Glycerol-3-phosphate dehydrogenase (ubiquinone-8)
   Glycerol 3-phosphate + Ubiquinone-8 -> Dihydroxyacetone phosphate + Ubiquinol-8  (cytosol)
   Genes: k141_159_5

6. Hydrogenase (ubiquinone-8: 2 protons) (periplasm)
   Hydrogen [cytosol] + 2 H+ [cytosol] + Ubiquinone-8 [cytosol] -> 2 H+ [periplasm] + Ubiquinol-8 [cytosol]
   Genes: k141_117_65

7. L-Lactate dehydrogenase (ubiquinone), EC 1.1.2.3
   L-Lactate + Ubiquinone-8 -> Pyruvate + Ubiquinol-8  (cytosol)
   Genes: k141_23_13

8. Pyruvate oxidase
   H2O + Pyruvate + Ubiquinone-8 -> Acetate + CO2 + Ubiquinol-8  (cytosol)
   Genes: k141_147_12

9. NADH dehydrogenase (ubiquinone-8 & 3 protons) (periplasm), EC 1.6.5.3
   4 H+ [cytosol] + Nicotinamide adenine dinucleotide - reduced [cytosol] + Ubiquinone-8 [cytosol] -> 3 H+ [periplasm] + Nicotinamide adenine dinucleotide [cytosol] + Ubiquinol-8 [cytosol]
   Genes: (k141_117_64 and k141_117_65 and k141_117_66 and k141_117_67 and k141_117_69 and k141_117_71 and k141_163_11) or (k141_117_64 and k141_117_65 and k141_117_66 and k141_117_67 and k141_117_69 and k141_117_71 and k141_117_73 and k141_163_11) or (k141_117_64 and k141_117_65 and k141_117_66 and k141_117_69 and k141_117_70 and k141_117_71 and k141_117_73 and k141_163_11 and k141_163_9)

10. NADH dehydrogenase (demethylmenaquinone-8 & 3 protons) (periplasm), EC 1.6.5.3
   2-Demethylmenaquinone 8 [cytosol] + 4 H+ [cytosol] + Nicotinamide adenine dinucleotide - reduced [cytosol] -> 2-Demethylmenaquinol 8 [cytosol] + 3 H+ [periplasm] + Nicotinamide adenine dinucleotide [cytosol]
   Genes: (k141_117_64 and k141_117_65 and k141_117_66 and k141_117_67 and k141_117_69 and k141_117_71 and k141_163_11) or (k141_117_64 and k141_117_65 and k141_117_66 and k141_117_67 and k141_117_69 and k141_117_71 and k141_117_73 and k141_163_11)

11. NADH dehydrogenase (ubiquinone-8 )
   H+ + Nicotinamide adenine dinucleotide - reduced + Ubiquinone-8 -> Nicotinamide adenine dinucleotide + Ubiquinol-8  (cytosol)
   Genes: k141_117_73 or k141_99_210 or (k141_117_65 and k141_117_66 and k141_117_67 and k141_117_69 and k141_117_71 and k141_117_72 and k141_163_11 and k141_163_9)

12. NADH dehydrogenase (demethylmenaquinone-8 & 0 protons)
   2-Demethylmenaquinone 8 + H+ + Nicotinamide adenine dinucleotide - reduced -> 2-Demethylmenaquinol 8 + Nicotinamide adenine dinucleotide  (cytosol)
   Genes: k141_99_210 or (k141_117_64 and k141_117_65 and k141_117_66 and k141_117_67 and k141_117_69 and k141_117_71 and k141_163_11) or (k141_117_65 and k141_117_66 and k141_117_67 and k141_117_69 and k141_117_71 and k141_117_72 and k141_163_11 and k141_163_9)

13. NAD transhydrogenase, EC 1.6.1.1, 1.6.1.2, 1.6.1.3
   Nicotinamide adenine dinucleotide + Nicotinamide adenine dinucleotide phosphate - reduced -> Nicotinamide adenine dinucleotide - reduced + Nicotinamide adenine dinucleotide phosphate  (cytosol)
   Genes: k141_23_24 or k141_69_30

14. Polyphosphate kinase
   ATP + Phosphate -> ADP + Diphosphate  (cytosol)
   Genes: k141_160_13

15. Polyphosphate kinase
   ATP + Diphosphate -> ADP + Inorganic triphosphate  (cytosol)
   Genes: k141_160_13

16. Quinol monooxygenase (Ubiquinol-8)
   2 O2 + Ubiquinol-8 -> 2 H+ + 2 Superoxide anion + Ubiquinone-8  (cytosol)

17. Succinate dehyrdogenase
   Flavin adenine dinucleotide reduced + Ubiquinone-8 -> Flavin adenine dinucleotide oxidized + Ubiquinol-8  (cytosol)
   Genes: k141_147_24

18. Succinate dehydrogenase (irreversible)
   Ubiquinone-8 + Succinate -> Fumarate + Ubiquinol-8  (cytosol)
   Genes: k141_19_76 or (k141_114_110 and k141_19_76)

19. NAD(P) transhydrogenase (periplasm), EC 1.6.1.1
   2 H+ [periplasm] + Nicotinamide adenine dinucleotide - reduced [cytosol] + Nicotinamide adenine dinucleotide phosphate [cytosol] -> 2 H+ [cytosol] + Nicotinamide adenine dinucleotide [cytosol] + Nicotinamide adenine dinucleotide phosphate - reduced [cytosol]
   Genes: k141_69_30

20. Thioredoxin reductase (NADPH), EC 1.6.4.5, 1.8.1.9
   H+ + Nicotinamide adenine dinucleotide phosphate - reduced + Oxidized thioredoxin -> Nicotinamide adenine dinucleotide phosphate + Reduced thioredoxin  (cytosol)
   Genes: k141_108_29 or k141_120_10 or k141_47_33 or k141_67_5 or k141_95_98 or (k141_108_29 and k141_95_98) or (k141_47_33 and k141_95_98)

21. Cytochrome oxidase bd (menaquinol-8: 2 protons) (periplasm)
   2 H+ [cytosol] + Menaquinol 8 [cytosol] + 0.5 O2 [cytosol] -> H2O [cytosol] + 2 H+ [periplasm] + Menaquinone 8 [cytosol]
   Genes: k141_171_12 or (k141_157_2 and k141_171_12)

22. Glycerol-3-phosphate dehydrogenase (menaquinone-8)
   Glycerol 3-phosphate + Menaquinone 8 -> Dihydroxyacetone phosphate + Menaquinol 8  (cytosol)
   Genes: k141_159_5

23. L-Lactate dehydrogenase (menaquinone), EC 1.1.2.3
   L-Lactate + Menaquinone 8 -> Menaquinol 8 + Pyruvate  (cytosol)
   Genes: k141_23_13

24. NADH dehydrogenase (menaquinone-8 & 0 protons)
   H+ + Menaquinone 8 + Nicotinamide adenine dinucleotide - reduced -> Menaquinol 8 + Nicotinamide adenine dinucleotide  (cytosol)
   Genes: k141_99_210 or (k141_117_64 and k141_117_65 and k141_117_66 and k141_117_67 and k141_117_69 and k141_117_71 and k141_163_11) or (k141_117_65 and k141_117_66 and k141_117_67 and k141_117_69 and k141_117_71 and k141_117_72 and k141_163_11 and k141_163_9)

25. NADH dehydrogenase (menaquinone-8 & 3 protons) (periplasm), EC 1.6.5.3
   4 H+ [cytosol] + Menaquinone 8 [cytosol] + Nicotinamide adenine dinucleotide - reduced [cytosol] -> 3 H+ [periplasm] + Menaquinol 8 [cytosol] + Nicotinamide adenine dinucleotide [cytosol]
   Genes: (k141_117_64 and k141_117_65 and k141_117_66 and k141_117_67 and k141_117_69 and k141_117_71 and k141_163_11) or (k141_117_64 and k141_117_65 and k141_117_66 and k141_117_67 and k141_117_69 and k141_117_71 and k141_117_73 and k141_163_11)